One subsystem of Pseudomonas aeruginosa PA14 (Biobuilder-ai/coculture_Bmeg_Paer), a genome-scale metabolic model of Pseudomonas aeruginosa UCBPP-PA14: 3 reactions and 7 genes.
The model file names no subsystems; reactions are grouped by the subsystem or pathway that their identifiers have in BiGG, VMH, KEGG or MetaCyc, so a group may be only a fragment of its pathway.

- H+ + Methylglyoxal + NADPH => Acetol + NADP+ in the cytosol. Aldose reductase (methylglyoxal) (EC 1.1.1.-, 1.1.1.346), encoded by PA14_09980 or PA14_42050 or PA14_53850. Rhea 27986, 27987; KEGG R02528; MetaNetX MNXR95788.
- H2O + (R)-S-Lactoylglutathione => Reduced glutathione + H+ + D-Lactate in the cytosol. Hydroxyacylglutathione hydrolase (EC 3.1.2.6), encoded by PA14_41080. Rhea 25245, 25246; KEGG R01736; MetaNetX MNXR100353.
- Reduced glutathione + Methylglyoxal => (R)-S-Lactoylglutathione in the cytosol. Lactoylglutathione lyase (EC 4.4.1.5), encoded by PA14_18750 or PA14_55130 or PA14_67500. Rhea 19069, 19070; KEGG R02530; MetaNetX MNXR100355.

Subsystem: Methylglyoxal Metabolism